SRR9206026.asm1 (Gibbons-Lab/2021_microbiome_course_data): Exchange and demand reactions
Organism: an organism or community that the file does not name
243 reactions.

Boundary reactions, cytosol, leaves the system: P-Cresol; 4-Hydroxy-benzyl alcohol; S-Adenosyl-4-methylthio-2-oxobutanoate; Lipoate (protein bound).

Boundary reactions, extracellular space, both ways: (R)-Propane-1,2-diol; (S)-Propane-1,2-diol; 1,5-Diaminopentane; 2,5-diketo-D-gluconate; 2-Aminoethylphosphonate; N 2 methyl 3 5 dinitrophenyl 4 methyl 3 5 dinitroaniline; 2 methylpropanoic acid; N N bis 3 5 dinitrotolyl amine; 3 AMP; 3 CMP; 3 methylbutanoic acid; 4-Amino-5-hydroxymethyl-2-methylpyrimidine; Trans 4 Hydroxy L proline; 5'-deoxyribose; 5-Methylthio-D-ribose; L-alanine-L-glutamate; Alpha L Arabinan; 3 Hydroxyphenylbutanoic acid; 3 Hydroxy 10 phenyldecanoic acid; 3 Hydroxy 7 phenylheptanoic acid; 3 Hydroxy 9 phenylnonanoic acid; 3 Hydroxy 8 phenyloctanoic acid; 3 Hydroxy 5 phenylpentanoic acic; 4-aminobenzoate-glutamate; D-Arabitol; L Arabinitol; L Arabinitol; Acetaldehyde; N-Acetyl-D-glucosamine; R Acetoin; Adenine; Ala L asp L; Ala L glu L; Ala-L-Thr-L; D-Alanine; L-Alanine; Ala-Gln; Ala-His; Ala-Leu; L-alanylglycine; Alginate 5 units of D mannuronate completelly acetylated; L-Arabinose; Alpha-L-Arabinan (3 subunits); L-Arginine; L-Asparagine; Arsenite; L-Aspartate; Biotin; Calcium; L-Carnosine; Cellobiose; Cys Gly; Choline; Choline sulfate; Citrate; Chloride; CO2; Carbon monoxide; Co2+; 4-Cresol; Cytosine; Copper; L-Cysteine; DAMP; Decanoate (n-C10:0); DCMP; DGMP; DIMP C10H12N4O7P; Deoxyribose; DTMP; DUMP; 1-deoxy-D-xylulose; Enterochelin; Formaldehyde; Fe2+; Iron (Fe3+); Fe(III)dicitrate; Ferrypyoverdine P putida KT2440 specific; Fe-enterobactin; Folate; D-Fructose; L-Fucose; Fumarate; Sn-Glycero-3-phosphocholine; Glycerophosphoglycerol; Glycerophosphoserine; Beta D-Galactose; D-Galactose; D-Galactarate; D Galactarate; Galactitol; D-Galacturonate; Glycolaldehyde; D-Glucose; D Gluconate; D-Gluconate; D-Glucuronate; L-Glutamine; L-Glutamate; Beta-1,3/1,4-glucan (Barley, n=4, Glc beta1->3,4 Glc); Beta-1,3/1,4-glucan (Barley, n=6, Glc beta1->3,4 Glc); Gly asn L; Gly asp L; Gly-Cys; Glycine; Gly-Gln; Gly glu L; Gly-Leu; Gly-Met; Gly-Phe; Gly pro L C7H12N2O3; Gly-Tyr; D-Glyceraldehyde; Glycine betaine; Glycerol 3-phosphate; Glycerol; Glycolate; Glycine-glycine-glutamine tripeptide; Oxidized glutathione; Reduced glutathione; Guanine; Hydrogen; Hydrogen peroxide; H2O; Hydrogen sulfide; H+; Hydroxylamine; Bicarbonate; L-Histidine; Hexanoate (n-C6:0); Isobutanol; L-Isoleucine; Indole; Myo-Inositol; Iron bound extracellular staphyloferrin A; Iron bound extracellular staphyloferrin B; Potassium; D-Lactate; L-Lactate; Lactose; L-Leucine; Lipoate; Laminaribiose; L-Lysine; Lysine-glutamine-glycine tripeptide; L-Lyxose; M-Xylene; D-Malate; L-Malate; Maltohexaose.

Boundary reactions, extracellular space, both ways: D-Mannose; Mannotetraose; Methanol; Met L ala L C8H16N2O3S; D-Methionine; L-Methionine; 1-O-methyl-Beta-D-glucuronate; L methionine R oxide; L Methionine S oxide; Magnesium; Manganese; Molybdate; Methanesulfonate; Nitrogen; Ammonium; Nitrite; Nitrate; Nitric oxide; O2; Octadecenoate (n-C18:1); Octanoate (n-C8:0); Oxalate; P-methyltoluene; Phenylacetaldehyde; Phenylethyl alcohol; Phenethylamine; L-Phenylalanine; 10 Phenyldecanoic acid; 7 Phenylheptanoic acid; 6 Phenylhexanoic acid; Protoheme; 9 Phenylnonanoic acid; 8 Phenyloctanoic acid; 5 phenylvaleric acid; Phosphate; Pimelate; Propanoyl phosphate; Diphosphate; 1-Propanol; L-Proline; L-Prolinylglycine; Pentanoate; Putrescine; Pyoverdine P putida specific; Raffinose; D-Ribose; Riboflavin C17H20N4O6; L-Rhamnose; Sulfur; Salmochelin-S4; Salmochelin-S4-Fe-III; D-Sorbitol; Selenate; D-Serine; L-Serine; Serine-glutamine-glycine tripeptide; Selenite; Sulfite; Sulfate; Spermidine; Staphyloferrin A; Staphyloferrin B; Succinate; D-tartrate; Taurine; Thiamin; L-Threonine; Thymine; 2 4 6 Trinitrotoluene; Toluene; Trehalose; L-Tryptophan; Thiosulfate; L-Tyrosine; Undecaprenyl diphosphate; Undecaprenyl phosphate; UDP-D-glucuronate; Uracil; Urate; Urea; L-Valine; Xanthine; Xanthosine 5'-phosphate; Xylotriose; D-Xylose; Xylan (4 backbone units, 1 glcur side chain); Xylan (8 backbone units, 2 glcur side chain); Xylobiose; Zinc.